Organism: Bos taurus
Category: Metabolite Pathway / Metabolic
Propagated by homology from SMP0022544

Reactions among these elements:
1. Dihydroxyacetone phosphate + NADH => Glycerol 3-phosphate + NAD; catalysed by Glycerol-3-phosphate dehydrogenase [NAD(+)], cytoplasmic (GPD1)
2. Oleoyl-CoA + Glycerol 3-phosphate => Coenzyme A + LysoPA(18:1(9Z)/0:0); catalysed by Glycerol-3-phosphate acyltransferase (GNPAT), glycerol-3-phosphate acyltransferase
3. LysoPA(18:1(9Z)/0:0) + Clupanodonoyl-CoA => Coenzyme A + PA(18:1(9Z)/22:5(7Z,10Z,13Z,16Z,19Z)); catalysed by 1-Acyl-sn-glycerol-3-phosphate acyltransferase (AGPAT1)
4. PA(18:1(9Z)/22:5(7Z,10Z,13Z,16Z,19Z)) + Water => DG(18:1(9Z)/22:5(7Z,10Z,13Z,16Z,19Z)/0:0) + Phosphate; catalysed by Phosphatidate phosphatase
5. DG(18:1(9Z)/22:5(7Z,10Z,13Z,16Z,19Z)/0:0) + Stearidonoyl-CoA => TG(18:1(9Z)/22:5(7Z,10Z,13Z,16Z,19Z)/18:4(6Z,9Z,12Z,15Z)) + Coenzyme A; catalysed by Diacylglycerol O-acyltransferase

Proteins:
Glycerol-3-phosphate dehydrogenase [NAD(+)], cytoplasmic (GPD1, Q5EA88)

Metabolites:
Clupanodonoyl-CoA; Coenzyme A; DG(18:1(9Z)/22:5(7Z,10Z,13Z,16Z,19Z)/0:0); Dihydroxyacetone phosphate; Glycerol 3-phosphate; Hydrogen Ion; LysoPA(18:1(9Z)/0:0); NAD; NADH; Oleoyl-CoA; PA(18:1(9Z)/22:5(7Z,10Z,13Z,16Z,19Z)); Phosphate; Stearidonoyl-CoA; TG(18:1(9Z)/22:5(7Z,10Z,13Z,16Z,19Z)/18:4(6Z,9Z,12Z,15Z)); Water

Summary:
A triglyceride (TG, triacylglycerol, TAG, or triacylglyceride) is an ester derived from glycerol and three fatty acids. Triglycerides are the main constituents of body fat in humans and other animals, as well as vegetable fat. They are also present in the blood to enable the bidirectional transference of adipose fat and blood glucose from the liver, and are a major component of human skin oils. (Wikipedia) De novo biosynthesis of triglycerides is also known as the phosphatidic acid pathway, and it is mainly associated with the liver and adipose tissue. All membrane-localized enzymes are coloured dark green in the image. First, dihydroxyacetone phosphate (or glycerone phosphate) from glycolysis is used by the cytosolic enzyme glycerol-3-phosphate dehydrogenase [NAD(+)] to synthesize sn-glycerol 3-phosphate. Second, the mitochondrial outer membrane enzyme glycerol-3-phosphate acyltransferase esterifies an acyl-group to the sn-1 position of sn-glycerol 3-phosphate to form 1-acyl-sn-glycerol 3-phosphate (lysophosphatidic acid or LPA). The next three steps are localized to the endoplasmic reticulum membrane. The enzyme 1-acyl-sn-glycerol-3-phosphate acyltransferase converts LPA into phosphatidic acid (1,2-diacyl-sn-glycerol 3-phosphate) by esterifying an acyl-group to the sn-2 position of the glycerol backbone. Next, magnesium-dependent phosphatidate phosphatase catalyzes the conversion of phosphatidic acid into diacylglycerol. Last, the enzyme diacylglycerol O-acyltransferase synthesizes triacylglycerol from diacylglycerol and a fatty acyl-CoA.

References:
PMID 16305752, PMID 16276094, PMID 11860120, PMID 19393038, PMID 11827942, PMID 12077321

Pathway: De Novo Triacylglycerol Biosynthesis TG(18:1(9Z)/22:5(7Z,10Z,13Z,16Z,19Z)/18:4(6Z,9Z,12Z,15Z)) (SMP0155236)